Tyrosine metabolism in Lautropia mirabilis ATCC 51599
Subsystem of AGORA 1.03 Lautropia mirabilis ATCC 51599, a genome-scale metabolic model of Lautropia mirabilis ATCC 51599. It holds 6 reactions and 6 genes.

1. 3, 4-Dihydroxyphenylethyleneglycol:NAD+ Oxidoreductase (34DHOXPEGOX), EC 1.1.1.1
   3,4-Dihydroxymandelaldehyde + H+ + NADH ⇌ 3,4-Dihydroxyphenylethyleneglycol + NAD+  (cytosol)
   Genes: g.3587.peg.46

2. Arogenate dehydrogenase (NAD+) (L_AROND)
   L-Arogenate + NAD+ ⇌ CO2 + NADH + L-tyrosine  (cytosol)
   Genes: 887898.3.peg.2410

3. Tyrosine Transaminase (TYRTA), EC 2.6.1.1, 2.6.1.5, 2.6.1.57
   2-Oxoglutarate + L-tyrosine ⇌ 3-(4-hydroxyphenyl)pyruvate + L-glutamate(1-)  (cytosol)
   Genes: 887898.3.peg.1613 or 887898.3.peg.2411

4. prephenate dehydrogenase (PPND), EC 1.3.1.12
   NAD+ + Prephenate → 3-(4-hydroxyphenyl)pyruvate + CO2 + NADH  (cytosol)
   Genes: 887898.3.peg.2410

5. PrephenateNADP+ oxidoreductase(decarboxylating) (PPND2), EC 1.3.1.13
   NADP+ + Prephenate → 3-(4-hydroxyphenyl)pyruvate + CO2 + NADPH  (cytosol)
   Genes: g.3587.peg.1358

6. Catechol O-Methyltransferase (RE2124C), EC 2.1.1.27
   S-Adenosyl-L-methionine + tyraminium → N-methyltyraminium + S-Adenosyl-L-homocysteine + H+  (cytosol)
   Genes: g.3587.peg.120